One subsystem of 1496.2542.PATRIC.KEGGprot.bhi (csbl/cdifficile_diet_interactions), a genome-scale metabolic model of an organism or community that the file does not name: 9 reactions and 25 genes.
The model file names no subsystems; reactions are grouped by the subsystem or pathway that their identifiers have in BiGG, VMH, KEGG or MetaCyc, so a group may be only a fragment of its pathway.
Gene identifiers with a prefix, such as cdc:CD196_2584, appear to be sequence matches in KEGG and can belong to other species.

reaction | equation | compartment | EC | gene rule | PMID
Glyoxalase Ii | (R)-S-Lactoylglutathione + H2O ⇌ GSH + D-Lactate + H+ | cytosol | 3.1.2.6 | cdc:CD196_2584 or ckl:CKL_3322 or mett:CIT01_07950 or aaq:AOC05_04190 or cck:Ccar_10345 or hals:D7D81_11320 or haxi:HAALTHF_35130n or asul:DFR86_10350 or cno:NT01CX_1846 or roc:HF520_14930 | -
(R)-S-Lactoylglutathione methylglyoxal-lyase (isomerizing) | (R)-S-Lactoylglutathione ⇌ 2-Oxopropanal + GSH | cytosol | 4.4.1.5 | efc:EFAU004_01644 or pdu:PDUR_27595 or blon:BLIJ_0295 or pdc:CDIF630_03933 or cdf:CD630_11340 | -
D-Lactate Dehydrogenase | NAD + D-Lactate ⇌ NADH + Pyruvate + H+ | cytosol | 1.1.1.28 | cdf:CD630_03940 | -
'malic' enzyme | L-Malate + NAD ⇌ NADH + CO2 + Pyruvate | cytosol | 1.1.1.38, 1.1.1.39 | cdc:CD196_0878 | -
Pyruvate Formate Lyase | CoA + Pyruvate ⇌ Acetyl-CoA + Formate | cytosol | 2.3.1.54 | cdc:CD196_0706 or cazo:G3A45_10220 or ctae:BGI42_07810 or pca:Pcar_1397 | -
Ppdk | ATP + Phosphate + Pyruvate → PPi + AMP + Phosphoenolpyruvate + 2 H+ | cytosol | 2.7.9.1 | cdc:CD196_2254 | -
NTP:pyruvate O2-phosphotransferase | NTP + Pyruvate ⇌ NDP + Phosphoenolpyruvate + H+ | cytosol | 2.7.1.40 | cdc:CD196_3170 | -
ATP:pyruvate, water phosphotransferase | H2O + ATP + Pyruvate → Phosphate + AMP + Phosphoenolpyruvate + 3 H+ | cytosol | 2.7.9.2 | bsu:BSU35190 | -
Lactate Racemase | L-Lactate ⇌ D-Lactate | cytosol | 5.1.2.1 | cdf:CD630_11700 | -

Genes: cdc:CD196_2584, ckl:CKL_3322, mett:CIT01_07950, aaq:AOC05_04190, cck:Ccar_10345, hals:D7D81_11320, haxi:HAALTHF_35130n, asul:DFR86_10350, cno:NT01CX_1846, roc:HF520_14930, efc:EFAU004_01644, pdu:PDUR_27595, blon:BLIJ_0295, pdc:CDIF630_03933, cdf:CD630_11340, cdc:CD196_0878, cdc:CD196_0706, cazo:G3A45_10220, ctae:BGI42_07810, pca:Pcar_1397, cdf:CD630_03940, cdc:CD196_2254, cdf:CD630_11700, cdc:CD196_3170, bsu:BSU35190

Subsystem: Pyruvate metabolism